Cardiolipin Biosynthesis CL(10:0/a-15:0/18:0/i-19:0) (SMP0179648)

Organism: Homo sapiens
Category: Metabolic

Summary
Cardiolipin (CL) is an important component of the inner mitochondrial membrane where it constitutes about 20% of the total lipid composition. It is essential for the optimal function of numerous enzymes that are involved in mitochondrial energy metabolism (Wikipedia). Cardiolipin biosynthesis occurs mainly in the mitochondria, but there also exists an alternative synthesis route for CDP-diacylglycerol that takes place in the endoplasmic reticulum. This second route may supplement this pathway. All membrane-localized enzymes are coloured dark green in the image. First, dihydroxyacetone phosphate (or glycerone phosphate) from glycolysis is used by the cytosolic enzyme glycerol-3-phosphate dehydrogenase [NAD(+)] to synthesize sn-glycerol 3-phosphate. Second, the mitochondrial outer membrane enzyme glycerol-3-phosphate acyltransferase esterifies an acyl-group to the sn-1 position of sn-glycerol 3-phosphate to form 1-acyl-sn-glycerol 3-phosphate (lysophosphatidic acid or LPA). Third, the enzyme 1-acyl-sn-glycerol-3-phosphate acyltransferase converts LPA into phosphatidic acid (PA or 1,2-diacyl-sn-glycerol 3-phosphate) by esterifying an acyl-group to the sn-2 position of the glycerol backbone. PA is then transferred to the inner mitochondrial membrane to continue cardiolipin synthesis. Fourth, magnesium-dependent phosphatidate cytidylyltransferase catalyzes the conversion of PA into CDP-diacylglycerol. Fifth, CDP-diacylglycerol--glycerol-3-phosphate 3-phosphatidyltransferase synthesizes phosphatidylglycerophosphate (PGP). Sixth, phosphatidylglycerophosphatase and protein-tyrosine phosphatase dephosphorylates PGP to form phosphatidylglycerol (PG). Last, cardiolipin synthase catalyzes the synthesis of cardiolipin by transferring a phosphatidyl group from a second CDP-diacylglycerol to PG. It requires a divalent metal cation cofactor.

References
PMID 16678169, PMID 21173190, PMID 22409430, PMID 16460752, PMID 24549054, PMID 7772607, PMID 14702039, PMID 17974005